A KEGG organism pathway
Organism: Chromobacterium phragmitis IIBBL 112-1 (Prokaryotes > Bacteria > Betaproteobacteria > Chromobacterium) (part 6 of 8)
Derived from the reference map by orthology, which does not show that the pathway is active here.

Further reactions
  7,8-Dihydroneopterin 3'-triphosphate <=> 6-Pyruvoyltetrahydropterin. 7,8-Dihydroneopterin 3'-triphosphate <=> 6-Pyruvoyltetrahydropterin + Triphosphate (R04286, EC 4.2.3.12). Catalysed by 6-pyruvoyltetrahydropterin/6-carboxytetrahydropterin synthase: DK842_02470.
  D-Glyceraldehyde 3-phosphate <=> (5-Formylfuran-3-yl)methyl phosphate. (5-Formylfuran-3-yl)methyl phosphate + Orthophosphate + 2 H2O <=> 2 D-Glyceraldehyde 3-phosphate (R10935, EC 4.2.3.153). Catalysed by (5-formylfuran-3-yl)methyl phosphate synthase: DK842_11800.
  Ammonia <=> L-Glutamine. ATP + L-Glutamate + Ammonia <=> ADP + Orthophosphate + L-Glutamine (R00253, EC 6.3.1.2). Catalysed by glutamine synthetase: glnA (DK842_03025), DK842_09840, DK842_14870, DK842_17220.
  Pseudaminic acid <=> CMP-pseudaminic acid. Pseudaminic acid + CTP <=> CMP-pseudaminic acid + Diphosphate (R09843, EC 2.7.7.81). Catalysed by pseudaminic acid cytidylyltransferase: DK842_04495.
  (2R)-O-Phospho-3-sulfolactate <=> (2R)-3-Sulfolactate. (2R)-O-Phospho-3-sulfolactate + H2O <=> (2R)-3-Sulfolactate + Orthophosphate (R05789, EC 3.1.3.71). Catalysed by 2-phosphosulfolactate phosphatase: DK842_09705.
  (2R)-3-Sulfolactate <=> 3-Sulfopyruvate. (2R)-3-Sulfolactate + NAD+ <=> 3-Sulfopyruvate + NADH + H+ (R07136, EC 1.1.1.37). Catalysed by malate dehydrogenase: DK842_12865.
  3-Oxopropanoate <=> Acetyl-CoA. 3-Oxopropanoate + CoA + NAD+ <=> Acetyl-CoA + CO2 + NADH + H+ (R00705, EC 1.2.1.18, 1.2.1.27). Catalysed by malonate-semialdehyde dehydrogenase (acetylating) / methylmalonate-semialdehyde dehydrogenase: mmsA (DK842_14815), mmsA (DK842_17550).
  3-Oxopropanoate <=> Acetyl-CoA. 3-Oxopropanoate + CoA + NADP+ <=> Acetyl-CoA + CO2 + NADPH + H+ (R00706, EC 1.2.1.18). Catalysed by malonate-semialdehyde dehydrogenase (acetylating) / methylmalonate-semialdehyde dehydrogenase: mmsA.
  Pantothenate <=> D-4'-Phosphopantothenate. ATP + Pantothenate <=> ADP + D-4'-Phosphopantothenate (R03018, EC 2.7.1.33). Catalysed by type III pantothenate kinase: DK842_06855.
  Reduced FMN <=> FMN. Reduced FMN + NAD+ <=> FMN + NADH + H+ (R05705, EC 1.5.1.39). Catalysed by FMN reductase [NAD(P)H]: DK842_02420.
  5-Carboxymethyl-2-hydroxymuconate <=> 5-Carboxy-2-oxohept-3-enedioate (R04379, EC 5.3.3.10). Catalysed by 5-carboxymethyl-2-hydroxymuconate isomerase: DK842_04910.
  L-Serine <=> Pyruvate. L-Serine <=> Pyruvate + Ammonia (R00220, EC 4.3.1.17, 4.3.1.19). Catalysed by L-serine dehydratase: DK842_14615, DK842_21140; threonine dehydratase: ilvA, DK842_01120; L-serine/L-threonine ammonia-lyase: DK842_17365.
  8-Amino-7-(carboxyamino)nonanoate <=> Dethiobiotin. 8-Amino-7-(carboxyamino)nonanoate + ATP <=> Dethiobiotin + ADP + Orthophosphate (R12934, EC 6.3.3.3). Catalysed by dethiobiotin synthetase: bioD.
  CDP-4-dehydro-6-deoxy-D-glucose <=> CDP-4-dehydro-3,6-dideoxy-D-glucose. CDP-4-dehydro-3,6-dideoxy-D-glucose + NAD+ + H2O <=> CDP-4-dehydro-6-deoxy-D-glucose + NADH + H+ (R03391, EC 1.17.1.1). Catalysed by CDP-4-dehydro-6-deoxyglucose reductase, E3: DK842_04075, DK842_08150.
  CDP-4-dehydro-6-deoxy-D-glucose <=> CDP-4-dehydro-3,6-dideoxy-D-glucose. CDP-4-dehydro-3,6-dideoxy-D-glucose + NADP+ + H2O <=> CDP-4-dehydro-6-deoxy-D-glucose + NADPH + H+ (R03392, EC 1.17.1.1). Catalysed by CDP-4-dehydro-6-deoxyglucose reductase, E3: DK842_04075, DK842_08150.
  Decaprenol phosphate + UDP-N-acetyl-D-glucosamine <=> GlcNAc-pyrophosphoryldecaprenol. UDP-N-acetyl-D-glucosamine + Decaprenol phosphate <=> UMP + GlcNAc-pyrophosphoryldecaprenol (R12075, EC 2.7.8.35). Catalysed by UDP-GlcNAc:undecaprenyl-phosphate/decaprenyl-phosphate GlcNAc-1-phosphate transferase: DK842_11525.
  1D-myo-Inositol 3-phosphate <=> myo-Inositol. 1D-myo-Inositol 3-phosphate + H2O <=> myo-Inositol + Orthophosphate (R01187, EC 3.1.3.25). Catalysed by myo-inositol-1(or 4)-monophosphatase: DK842_03295, DK842_07525.
  L-Tyrosine <=> 3,4-Dihydroxy-L-phenylalanine. L-Tyrosine + Oxygen <=> 3,4-Dihydroxy-L-phenylalanine + H2O (R00731, EC 1.14.18.1). Catalysed by tyrosinase: DK842_01180.
  (S)-Malate <=> Pyruvate + CO2. (S)-Malate + NADP+ <=> Pyruvate + CO2 + NADPH + H+ (R00216, EC 1.1.1.40). Catalysed by malate dehydrogenase (oxaloacetate-decarboxylating)(NADP+): DK842_04800.
  2-Oxo-2,3-dihydrofuran-5-acetate <=> 3-Oxoadipate. 2-Oxo-2,3-dihydrofuran-5-acetate + H2O <=> 3-Oxoadipate (R02991, EC 3.1.1.24). Catalysed by 3-oxoadipate enol-lactonase: DK842_14215.
  1-Acyl-sn-glycerol 3-phosphate <=> Phosphatidate. Phosphatidate + CoA <=> 1-Acyl-sn-glycerol 3-phosphate + Acyl-CoA (R02241, EC 2.3.1.51). Catalysed by 1-acyl-sn-glycerol-3-phosphate acyltransferase: DK842_11260, DK842_15555.
  (S)-1-Pyrroline-5-carboxylate <=> L-Proline. L-Proline + NAD+ <=> (S)-1-Pyrroline-5-carboxylate + NADH + H+ (R01248, EC 1.5.1.2). Catalysed by pyrroline-5-carboxylate reductase: DK842_08830.
  Prephenate <=> 3-(4-Hydroxyphenyl)pyruvate. Prephenate + NAD+ <=> 3-(4-Hydroxyphenyl)pyruvate + CO2 + NADH + H+ (R01728, EC 1.3.1.12). Catalysed by prephenate dehydrogenase: DK842_01985.
  Prephenate <=> L-Arogenate. Oxaloacetate + L-Arogenate <=> L-Aspartate + Prephenate (R01731, EC 2.6.1.57). Catalysed by aromatic-amino-acid transaminase: DK842_07690, DK842_19225.
  cis-4,5-Dihydroxycyclohexa-1(6),2-diene-1,2-dicarboxylate <=> 4,5-Dihydroxyphthalate. cis-4,5-Dihydroxycyclohexa-1(6),2-diene-1,2-dicarboxylate + NAD+ <=> 4,5-Dihydroxyphthalate + NADH + H+ (R05275, EC 1.3.1.64). Catalysed by phthalate 4,5-cis-dihydrodiol dehydrogenase: DK842_14610.
  L-Arogenate <=> L-Phenylalanine. L-Arogenate <=> L-Phenylalanine + H2O + CO2 (R00691, EC 4.2.1.51, 4.2.1.91). Catalysed by cyclohexadienyl dehydratase: DK842_08230; chorismate mutase / prephenate dehydratase: DK842_19090.
  N,N'-Diacetyllegionaminate <=> CMP-N,N'-diacetyllegionaminate. CTP + N,N'-Diacetyllegionaminate <=> CMP-N,N'-diacetyllegionaminate + Diphosphate (R10182, EC 2.7.7.82). Catalysed by CMP-N,N'-diacetyllegionaminic acid synthase: DK842_11440.
  Nitrate <=> Nitrite. Nitrate + Hydroquinone <=> Nitrite + Quinone + H2O (R09497, EC 1.7.5.1). Catalysed by nitrate reductase / nitrite oxidoreductase, alpha subunit: DK842_19865; nitrate reductase / nitrite oxidoreductase, beta subunit: narH; nitrate reductase gamma subunit: narI.
  D-Glucose 1-phosphate <=> D-Glucose 6-phosphate (R08639, EC 5.4.2.2). Catalysed by phosphomannomutase / phosphoglucomutase: DK842_17695.
  GDP-4-dehydro-6-deoxy-D-mannose <=> GDP-L-fucose. GDP-L-fucose + NADP+ <=> GDP-4-dehydro-6-deoxy-D-mannose + NADPH + H+ (R05692, EC 1.1.1.271). Catalysed by GDP-L-fucose synthase: DK842_11400.
  UDP-N-acetyl-alpha-D-glucosamine <=> UDP-N-acetyl-D-mannosamine (R00420, EC 5.1.3.14). Catalysed by UDP-N-acetylglucosamine 2-epimerase (non-hydrolysing): neuC (DK842_11420).
  Hexadecanoic acid <=> Palmitoyl-CoA. ATP + Hexadecanoic acid + CoA <=> AMP + Palmitoyl-CoA + Diphosphate (R01280, EC 6.2.1.3). Catalysed by long-chain-fatty-acid---CoA ligase: DK842_01775, DK842_02740, DK842_08875, DK842_11325, DK842_14915.
  Ubiquinone + NADH + H+ => Ubiquinol + NAD+. Ubiquinone + NADH + H+ + 4 H+ <=> Ubiquinol + NAD+ + 4 H+ (R11945, EC 7.1.1.2). Catalysed by NADH-quinone oxidoreductase subunit A: DK842_06095, DK842_12230; NADH-quinone oxidoreductase subunit B: DK842_12235, DK842_20695; NADH-quinone oxidoreductase subunit C: DK842_12240; NADH-quinone oxidoreductase subunit D: DK842_12245; NADH-quinone oxidoreductase subunit E: DK842_12250; NADH-quinone oxidoreductase subunit F: DK842_12255; NADH-quinone oxidoreductase subunit G: DK842_12260; NADH-quinone oxidoreductase subunit H: DK842_12265; NADH-quinone oxidoreductase subunit I: DK842_12270; NADH-quinone oxidoreductase subunit J: DK842_12275; NADH-quinone oxidoreductase subunit K: DK842_12280; NADH-quinone oxidoreductase subunit L: DK842_12285; NADH-quinone oxidoreductase subunit M: DK842_12290; NADH-quinone oxidoreductase subunit N: DK842_12295.
  D-Ribose 5-phosphate <=> 5-Phospho-alpha-D-ribose 1-diphosphate. ATP + D-Ribose 5-phosphate <=> AMP + 5-Phospho-alpha-D-ribose 1-diphosphate (R01049, EC 2.7.6.1). Catalysed by ribose-phosphate pyrophosphokinase: DK842_09180, DK842_11290.
  2-Oxoadipate <=> Glutaryl-CoA. 2-Oxoadipate + CoA + NAD+ <=> Glutaryl-CoA + CO2 + NADH + H+ (R01933, EC 1.2.1.-). Catalysed by dihydrolipoyl dehydrogenase: lpdA, DK842_17305; 2-oxoglutarate dehydrogenase E2 component (dihydrolipoamide succinyltransferase): DK842_12910.
  Malonyl-[acyl-carrier protein] + Hexadecanoyl-[acp] <=> 3-Oxostearoyl-[acp]. Hexadecanoyl-[acp] + Malonyl-[acyl-carrier protein] <=> 3-Oxostearoyl-[acp] + Acyl-carrier protein + CO2 (R07762, EC 2.3.1.179). Catalysed by 3-oxoacyl-[acyl-carrier-protein] synthase II: DK842_00305, fabF, DK842_11860, DK842_11865.
  3-Oxostearoyl-[acp] <=> (3R)-3-Hydroxyoctadecanoyl-[acyl-carrier protein]. 3-Oxostearoyl-[acp] + NADPH + H+ <=> (3R)-3-Hydroxyoctadecanoyl-[acyl-carrier protein] + NADP+ (R07763, EC 1.1.1.100). Catalysed by 3-oxoacyl-[acyl-carrier protein] reductase: DK842_00280, fabG, DK842_02960, DK842_11870.
  (3R)-3-Hydroxyoctadecanoyl-[acyl-carrier protein] <=> (2E)-Octadecenoyl-[acp]. (3R)-3-Hydroxyoctadecanoyl-[acyl-carrier protein] <=> (2E)-Octadecenoyl-[acp] + H2O (R07764, EC 2.3.1.-, 4.2.1.-). Catalysed by 3-hydroxyacyl-[acyl-carrier-protein] dehydratase: DK842_11855, fabZ.
  (2E)-Octadecenoyl-[acp] <=> Octadecanoyl-[acyl-carrier protein]. (2E)-Octadecenoyl-[acp] + NADH + H+ <=> Octadecanoyl-[acyl-carrier protein] + NAD+ (R07765, EC 1.3.1.9). Catalysed by enoyl-[acyl-carrier protein] reductase I: DK842_03785, DK842_22595.
  Retinol <=> Retinal. Retinol + NAD+ <=> Retinal + NADH + H+ (R02124, EC 1.1.1.1). Catalysed by S-(hydroxymethyl)glutathione dehydrogenase / alcohol dehydrogenase: DK842_05645.
  CoA <=> Acyl-carrier protein. CoA + Apo-[acyl-carrier protein] <=> Adenosine 3',5'-bisphosphate + Acyl-carrier protein (R01625, EC 2.7.8.7). Catalysed by holo-[acyl-carrier protein] synthase: DK842_17485; enterobactin synthetase component D / holo-[acyl-carrier protein] synthase: DK842_20220.
  Acetoacetyl-CoA <=> Acetoacetate. ATP + Acetoacetate + CoA <=> AMP + Diphosphate + Acetoacetyl-CoA (R01357, EC 6.2.1.16). Catalysed by acetoacetyl-CoA synthetase: DK842_16000.
  Acetoacetyl-CoA <=> (S)-3-Hydroxybutanoyl-CoA. (S)-3-Hydroxybutanoyl-CoA + NADP+ <=> Acetoacetyl-CoA + NADPH + H+ (R01976, EC 1.1.1.157). Catalysed by 3-hydroxybutyryl-CoA dehydrogenase: DK842_17555.
  (R)-3-Hydroxybutanoyl-CoA <=> Poly-beta-hydroxybutyrate. n (R)-3-Hydroxybutanoyl-CoA <=> Poly-beta-hydroxybutyrate + n CoA (R04254, EC 2.3.1.304). Catalysed by poly[(R)-3-hydroxyalkanoate] polymerase subunit PhaC: DK842_03900, DK842_20840.
  3-Oxopropanoate <=> beta-Alanine. L-Alanine + 3-Oxopropanoate <=> Pyruvate + beta-Alanine (R00907, EC 2.6.1.18). Catalysed by beta-alanine--pyruvate transaminase: DK842_14810.
  3-Oxopropanoate <=> beta-Alanine. beta-Alanine + 2-Oxoglutarate <=> 3-Oxopropanoate + L-Glutamate (R00908, EC 2.6.1.19). Catalysed by 4-aminobutyrate aminotransferase: gabT.
  Propanoyl-CoA <=> Propanoyl phosphate. Propanoyl-CoA + Orthophosphate <=> Propanoyl phosphate + CoA (R00921, EC 2.3.1.8). Catalysed by phosphate acetyltransferase: DK842_03790; phosphate acetyltransferase: DK842_15170.
  Propanoyl-CoA <=> 2-Methylacetoacetyl-CoA. Propanoyl-CoA + Acetyl-CoA <=> CoA + 2-Methylacetoacetyl-CoA (R00927, EC 2.3.1.16). Catalysed by acetyl-CoA acyltransferase: DK842_20525.
  2,5-Dichloro-4-oxohex-2-enedioate <=> 2,5-Dichloro-carboxymethylenebut-2-en-4-olide. 2,5-Dichloro-carboxymethylenebut-2-en-4-olide + H2O <=> 2,5-Dichloro-4-oxohex-2-enedioate (R06835, EC 3.1.1.45). Catalysed by carboxymethylenebutenolidase: DK842_01000.
  Fumarate <=> L-Aspartate. L-Aspartate <=> Fumarate + Ammonia (R00490, EC 4.3.1.1). Catalysed by aspartate ammonia-lyase: aspA (DK842_10970).
  L-Glutamate <=> L-Glutamine. L-Glutamine + H2O <=> L-Glutamate + Ammonia (R00256, EC 3.5.1.2, 6.3.5.5). Catalysed by glutaminase: DK842_10585; carbamoyl-phosphate synthase large subunit: carB; carbamoyl-phosphate synthase small subunit: DK842_04180.
  2-Oxoglutaramate <=> 2-Oxoglutarate. 2-Oxoglutaramate + H2O <=> 2-Oxoglutarate + Ammonia (R00269, EC 3.5.1.3). Catalysed by omega-amidase: DK842_17125.
  L-Glutamate <=> D-Glutamate (R00260, EC 5.1.1.3). Catalysed by glutamate racemase: murI (DK842_13710).
  2-Oxoglutarate <=> L-Glutamate. 2 L-Glutamate + NADP+ <=> L-Glutamine + 2-Oxoglutarate + NADPH + H+ (R00114, EC 1.4.1.13). Catalysed by glutamate synthase (NADPH) large chain: DK842_11385; glutamate synthase (NADPH) small chain: DK842_11390.
  L-Glutamate <=> (S)-1-Pyrroline-5-carboxylate. (S)-1-Pyrroline-5-carboxylate + NAD+ + 2 H2O <=> L-Glutamate + NADH + H+ (R00707, EC 1.2.1.88). Catalysed by RHH-type transcriptional regulator, proline utilization regulon repressor / proline dehydrogenase / delta 1-pyrroline-5-carboxylate dehydrogenase: putA.
  2-Oxoglutarate <=> L-Glutamate. L-Glutamate + NAD+ + H2O <=> 2-Oxoglutarate + Ammonia + NADH + H+ (R00243, EC 1.4.1.2). Catalysed by glutamate dehydrogenase: DK842_15265.
  Glyoxylate <=> Glycolate. Glycolate + NADP+ <=> Glyoxylate + NADPH + H+ (R00465, EC 1.1.1.79). Catalysed by glyoxylate/hydroxypyruvate reductase: DK842_15870.
  L-erythro-4-Hydroxyglutamate <=> L-1-Pyrroline-3-hydroxy-5-carboxylate. L-1-Pyrroline-3-hydroxy-5-carboxylate + NAD+ + 2 H2O <=> L-erythro-4-Hydroxyglutamate + NADH + H+ (R04444, EC 1.2.1.88). Catalysed by RHH-type transcriptional regulator, proline utilization regulon repressor / proline dehydrogenase / delta 1-pyrroline-5-carboxylate dehydrogenase: putA.
  L-erythro-4-Hydroxyglutamate <=> L-1-Pyrroline-3-hydroxy-5-carboxylate. L-1-Pyrroline-3-hydroxy-5-carboxylate + NADP+ + 2 H2O <=> L-erythro-4-Hydroxyglutamate + NADPH + H+ (R04445, EC 1.2.1.88). Catalysed by RHH-type transcriptional regulator, proline utilization regulon repressor / proline dehydrogenase / delta 1-pyrroline-5-carboxylate dehydrogenase: putA.
  L-erythro-4-Hydroxyglutamate <=> L-4-Hydroxyglutamate semialdehyde. L-erythro-4-Hydroxyglutamate + NADH + H+ <=> L-4-Hydroxyglutamate semialdehyde + NAD+ + H2O (R05051, EC 1.2.1.88). Catalysed by RHH-type transcriptional regulator, proline utilization regulon repressor / proline dehydrogenase / delta 1-pyrroline-5-carboxylate dehydrogenase: putA.
  Glycine <=> L-2-Amino-3-oxobutanoic acid. Acetyl-CoA + Glycine <=> CoA + L-2-Amino-3-oxobutanoic acid (R00371, EC 2.3.1.29). Catalysed by glycine C-acetyltransferase: DK842_15515.
  Glycine <=> L-Threonine. L-Threonine <=> Glycine + Acetaldehyde (R00751, EC 4.1.2.48). Catalysed by threonine aldolase: DK842_09770.
  L-Threonine <=> L-2-Amino-3-oxobutanoic acid. L-Threonine + NAD+ <=> L-2-Amino-3-oxobutanoic acid + NADH + H+ (R01465, EC 1.1.1.103). Catalysed by threonine 3-dehydrogenase: DK842_15520.
  Glycine <=> Hydrogen cyanide. Glycine + 2 Acceptor <=> Hydrogen cyanide + CO2 + 2 Reduced acceptor (R05704, EC 1.4.99.5). Catalysed by hydrogen cyanide synthase HcnA: DK842_15680; hydrogen cyanide synthase HcnB: DK842_15675; hydrogen cyanide synthase HcnC: DK842_15670.
  Ammonia <=> Carbamoyl phosphate. ATP + Ammonia + HCO3- <=> ADP + Carbamoyl phosphate + H2O (R00150, EC 2.7.2.2). Catalysed by carbamate kinase: arcC (DK842_04050).
  L-Aspartate <=> D-Aspartate (R00491, EC 5.1.1.13). Catalysed by aspartate racemase: DK842_08525.
  Acetate <=> Acetyl adenylate. ATP + Acetate <=> Diphosphate + Acetyl adenylate (R00316, EC 6.2.1.1). Catalysed by acetyl-CoA synthetase: acs.
  Acetyl adenylate <=> Acetyl-CoA. Acetyl adenylate + CoA <=> AMP + Acetyl-CoA (R00236, EC 6.2.1.1). Catalysed by acetyl-CoA synthetase: acs.
  Acetaldehyde <=> Acetate. Acetaldehyde + NADP+ + H2O <=> Acetate + NADPH + H+ (R00711, EC 1.2.1.-). Catalysed by aldehyde dehydrogenase: DK842_07360.
  Methylphosphonate <=> alpha-D-Ribose 1-methylphosphonate 5-triphosphate. ATP + Methylphosphonate <=> alpha-D-Ribose 1-methylphosphonate 5-triphosphate + Adenine (R10185, EC 2.7.8.37). Catalysed by alpha-D-ribose 1-methylphosphonate 5-triphosphate synthase subunit PhnL: phnL (DK842_16380); alpha-D-ribose 1-methylphosphonate 5-triphosphate synthase subunit PhnI: DK842_16395; alpha-D-ribose 1-methylphosphonate 5-triphosphate synthase subunit PhnH: phnH (DK842_16400); alpha-D-ribose 1-methylphosphonate 5-triphosphate synthase subunit PhnG: phnG (DK842_16405).
  alpha-D-Ribose 1-methylphosphonate 5-triphosphate <=> alpha-D-Ribose 1-methylphosphonate 5-phosphate. alpha-D-Ribose 1-methylphosphonate 5-triphosphate + H2O <=> alpha-D-Ribose 1-methylphosphonate 5-phosphate + Diphosphate (R10186, EC 3.6.1.63). Catalysed by alpha-D-ribose 1-methylphosphonate 5-triphosphate diphosphatase: DK842_16375.
  alpha-D-Ribose 1-methylphosphonate 5-phosphate <=> alpha-D-Ribose 1,2-cyclic phosphate 5-phosphate. alpha-D-Ribose 1-methylphosphonate 5-phosphate + S-Adenosyl-L-methionine + Reduced acceptor <=> alpha-D-Ribose 1,2-cyclic phosphate 5-phosphate + Methane + L-Methionine + 5'-Deoxyadenosine + Acceptor (R10204, EC 4.7.1.1). Catalysed by alpha-D-ribose 1-methylphosphonate 5-phosphate C-P lyase: DK842_16390.
  alpha-D-Ribose 1,2-cyclic phosphate 5-phosphate <=> D-Ribose 1,5-bisphosphate. alpha-D-Ribose 1,2-cyclic phosphate 5-phosphate + H2O <=> D-Ribose 1,5-bisphosphate (R10205, EC 3.1.4.55). Catalysed by phosphoribosyl 1,2-cyclic phosphate phosphodiesterase: DK842_03660.
  D-Ribose 1,5-bisphosphate <=> 5-Phospho-alpha-D-ribose 1-diphosphate. D-Ribose 1,5-bisphosphate + ATP <=> 5-Phospho-alpha-D-ribose 1-diphosphate + ADP (R06836, EC 2.7.4.23). Catalysed by ribose 1,5-bisphosphokinase: DK842_16420.
  Pyruvate <=> Acetyl-CoA. Pyruvate + CoA + NAD+ <=> Acetyl-CoA + CO2 + NADH + H+ (R00209, EC 1.2.1.104). Catalysed by pyruvate dehydrogenase E1 component: aceE (DK842_06675); dihydrolipoyl dehydrogenase: lpdA, DK842_17305; pyruvate dehydrogenase E2 component (dihydrolipoyllysine-residue acetyltransferase): aceF (DK842_06670).
  Pyruvate <=> Acetyl-CoA. Acetyl-CoA + Formate <=> CoA + Pyruvate (R00212, EC 2.3.1.54). Catalysed by formate C-acetyltransferase: pflB (DK842_14630).
  Pyruvate <=> (R)-Lactate. (R)-Lactate + Acceptor <=> Pyruvate + Reduced acceptor (R00297, EC 1.1.99.6). Catalysed by D-lactate dehydrogenase: DK842_22170.
  Pyruvate <=> L-Cysteine. L-Cysteine + H2O <=> Hydrogen sulfide + Pyruvate + Ammonia (R00782, EC 4.4.1.1). Catalysed by cystathionine gamma-lyase: DK842_01880.
  L-Cystine <=> Thiocysteine. L-Cystine + H2O <=> Pyruvate + Ammonia + Thiocysteine (R02408, EC 4.4.1.1). Catalysed by cystathionine gamma-lyase: DK842_01880.
  D-Alanine <=> D-Alanyl-D-alanine. ATP + 2 D-Alanine <=> ADP + Orthophosphate + D-Alanyl-D-alanine (R01150, EC 6.3.2.4). Catalysed by D-alanine-D-alanine ligase: DK842_09590, DK842_19550.
  Pyruvate <=> Mercaptopyruvate. Mercaptopyruvate + Thioredoxin <=> Hydrogen sulfide + Pyruvate + Thioredoxin disulfide (R03105, EC 2.8.1.2). Catalysed by thiosulfate/3-mercaptopyruvate sulfurtransferase: DK842_10135.
  3-Sulfino-L-alanine <=> L-Cysteine. L-Cysteine + Oxygen <=> 3-Sulfino-L-alanine (R00893, EC 1.13.11.20). Catalysed by cysteine dioxygenase: DK842_00800.
  L-Cysteine + [Enzyme]-cysteine <=> [Enzyme]-S-sulfanylcysteine. [Enzyme]-cysteine + L-Cysteine <=> [Enzyme]-S-sulfanylcysteine + L-Alanine (R07460, EC 2.8.1.7). Catalysed by cysteine desulfurase: DK842_13000.
  Phosphoenolpyruvate <=> Pyruvate. Nucleoside triphosphate + Pyruvate <=> NDP + Phosphoenolpyruvate (R02320, EC 2.7.1.40). Catalysed by pyruvate kinase: pyk.
  Oxaloacetate <=> L-Aspartate. L-Aspartate + H2O + Oxygen <=> Oxaloacetate + Ammonia + Hydrogen peroxide (R00357, EC 1.4.3.16). Catalysed by L-aspartate oxidase: DK842_04720.
  Glyoxylate <=> Glycolate. Glycolate + NAD+ <=> Glyoxylate + NADH + H+ (R00717, EC 1.1.1.29). Catalysed by glycerate dehydrogenase: DK842_04100.
  2-Oxoglutarate <=> Succinyl-CoA. 2-Oxoglutarate + CoA + NAD+ <=> Succinyl-CoA + CO2 + NADH + H+ (R08549, EC 1.2.1.105). Catalysed by 2-oxoglutarate dehydrogenase E1 component: sucA; dihydrolipoyl dehydrogenase: lpdA, DK842_17305; 2-oxoglutarate dehydrogenase E2 component (dihydrolipoamide succinyltransferase): DK842_12910.
  D-Glutamate <=> D-Glutamine. D-Glutamine + H2O <=> D-Glutamate + Ammonia (R01579, EC 3.5.1.2). Catalysed by glutaminase: DK842_10585.
  Long-chain acyl-[acyl-carrier protein] <=> 5'-Methylthioadenosine. Acyl-[acyl-carrier protein] + S-Adenosyl-L-methionine <=> Acyl-carrier protein + 5'-Methylthioadenosine + N-Acyl-L-homoserine lactone (R08940, EC 2.3.1.184). Catalysed by acyl homoserine lactone synthase: DK842_11115.
  5'-Methylthioadenosine <=> 5'-S-Methyl-5'-thioinosine. 5'-Methylthioadenosine + H2O <=> 5'-S-Methyl-5'-thioinosine + Ammonia (R09660, EC 3.5.4.31). Catalysed by 5-methylthioadenosine/S-adenosylhomocysteine deaminase: DK842_12725.
  5'-S-Methyl-5'-thioinosine <=> S-Methyl-5-thio-D-ribose 1-phosphate. 5'-S-Methyl-5'-thioinosine + Orthophosphate <=> Hypoxanthine + S-Methyl-5-thio-D-ribose 1-phosphate (R09668, EC 2.4.2.44). Catalysed by 5'-methylthioinosine phosphorylase: DK842_04515.
  (S)-3-Hydroxyisobutyrate <=> (S)-Methylmalonate semialdehyde. (S)-3-Hydroxyisobutyrate + NAD+ <=> (S)-Methylmalonate semialdehyde + NADH + H+ (R05066, EC 1.1.1.31). Catalysed by 3-hydroxyisobutyrate dehydrogenase: DK842_08885, mmsB (DK842_17530).
  (S)-Methylmalonate semialdehyde <=> Propanoyl-CoA. (S)-Methylmalonate semialdehyde + CoA + NAD+ <=> Propanoyl-CoA + CO2 + NADH + H+ (R00935, EC 1.2.1.27). Catalysed by malonate-semialdehyde dehydrogenase (acetylating) / methylmalonate-semialdehyde dehydrogenase: mmsA.
  (S)-Methylmalonate semialdehyde <=> L-3-Aminoisobutanoate. L-Alanine + (S)-Methylmalonate semialdehyde <=> Pyruvate + L-3-Aminoisobutanoate (R04187, EC 2.6.1.18). Catalysed by beta-alanine--pyruvate transaminase: DK842_14810.
  D-Phenylalanine <=> Phenylpyruvate. D-Phenylalanine + H2O + Quinone <=> Phenylpyruvate + Ammonia + Hydroquinone (R01374, EC 1.4.5.1). Catalysed by D-amino-acid dehydrogenase: DK842_03530, DK842_16685.
  Phenylpyruvate <=> 2-Hydroxyphenylacetate. Phenylpyruvate + Oxygen <=> 2-Hydroxyphenylacetate + CO2 (R01372, EC 1.13.11.27). Catalysed by 4-hydroxyphenylpyruvate dioxygenase: hppD.
  2-Phenylacetamide <=> Phenylacetic acid. 2-Phenylacetamide + H2O <=> Phenylacetic acid + Ammonia (R02540, EC 3.5.1.4). Catalysed by amidase: DK842_02435, DK842_02760.
  L-Phenylalanine <=> N-Acetyl-L-phenylalanine. Acetyl-CoA + L-Phenylalanine <=> CoA + N-Acetyl-L-phenylalanine (R00693, EC 2.3.1.53). Catalysed by L-phenylalanine/L-methionine N-acetyltransferase: DK842_03225, DK842_03230, DK842_03235.
  L-Phenylalanine <=> L-Tyrosine. Tetrahydrobiopterin + L-Phenylalanine + Oxygen <=> Dihydrobiopterin + L-Tyrosine + H2O (R01795, EC 1.14.16.1). Catalysed by phenylalanine-4-hydroxylase: DK842_00790.
  L-Tyrosine + 3,4-Dihydroxy-L-phenylalanine <=> Dopaquinone. 3,4-Dihydroxy-L-phenylalanine + L-Tyrosine + Oxygen <=> Dopaquinone + 3,4-Dihydroxy-L-phenylalanine + H2O (R02078, EC 1.14.18.1). Catalysed by tyrosinase: DK842_01180.
  Itaconate <=> Itaconyl-CoA. ATP + Itaconate + CoA <=> ADP + Orthophosphate + Itaconyl-CoA (R02404, EC 6.2.1.5). Catalysed by succinyl-CoA synthetase alpha subunit: DK842_12935; succinyl-CoA synthetase beta subunit: DK842_12930.
  D-Fructose 6-phosphate <=> D-Fructose 1,6-bisphosphate. Diphosphate + D-Fructose 6-phosphate <=> Orthophosphate + D-Fructose 1,6-bisphosphate (R00764, EC 2.7.1.90). Catalysed by ATP-dependent phosphofructokinase / diphosphate-dependent phosphofructokinase: DK842_15955.
  GTP <=> Guanosine 3'-diphosphate 5'-triphosphate. ATP + GTP <=> AMP + Guanosine 3'-diphosphate 5'-triphosphate (R00429, EC 2.7.6.5). Catalysed by GTP pyrophosphokinase: DK842_03580; GTP diphosphokinase / guanosine-3',5'-bis(diphosphate) 3'-diphosphatase: DK842_04000; GTP pyrophosphokinase: DK842_21465.
  Guanosine 3'-diphosphate 5'-triphosphate <=> Guanosine 3',5'-bis(diphosphate). Guanosine 3'-diphosphate 5'-triphosphate + H2O <=> Guanosine 3',5'-bis(diphosphate) + Orthophosphate (R03409, EC 3.6.1.11, 3.6.1.40). Catalysed by exopolyphosphatase / guanosine-5'-triphosphate,3'-diphosphate pyrophosphatase: ppx (DK842_13810).
  Guanosine 3',5'-bis(diphosphate) <=> GDP. Guanosine 3',5'-bis(diphosphate) + H2O <=> GDP + Diphosphate (R00336, EC 3.1.7.2). Catalysed by GTP diphosphokinase / guanosine-3',5'-bis(diphosphate) 3'-diphosphatase: DK842_04000.
  GDP <=> GTP. GTP + Pyruvate <=> GDP + Phosphoenolpyruvate (R00430, EC 2.7.1.40). Catalysed by pyruvate kinase: pyk.
  GTP <=> 3',5'-Cyclic GMP. GTP <=> 3',5'-Cyclic GMP + Diphosphate (R00434, EC 4.6.1.1). Catalysed by adenylate cyclase: DK842_08725.
  Guanine <=> GMP. GMP + Diphosphate <=> Guanine + 5-Phospho-alpha-D-ribose 1-diphosphate (R01229, EC 2.4.2.8). Catalysed by hypoxanthine phosphoribosyltransferase: DK842_04555.
  Xanthine <=> Xanthosine 5'-phosphate. Xanthosine 5'-phosphate + Diphosphate <=> Xanthine + 5-Phospho-alpha-D-ribose 1-diphosphate (R02142, EC 2.4.2.8). Catalysed by hypoxanthine phosphoribosyltransferase: DK842_04555.
  Xanthosine 5'-phosphate <=> Xanthosine. Xanthosine 5'-phosphate + H2O <=> Xanthosine + Orthophosphate (R02719, EC 3.1.3.5). Catalysed by 5'-nucleotidase: DK842_15270; 5'-nucleotidase: DK842_01100; 5'/3'-nucleotidase: DK842_03470; 5'-nucleotidase / UDP-sugar diphosphatase: ushA.
  Xanthosine <=> Xanthine. Xanthosine + Orthophosphate <=> Xanthine + alpha-D-Ribose 1-phosphate (R02297, EC 2.4.2.1). Catalysed by purine-nucleoside phosphorylase: deoD.
  dGTP <=> dGMP. dGTP + H2O <=> dGMP + Diphosphate (R01855, EC 3.6.1.-). Catalysed by XTP/dITP diphosphohydrolase: rdgB (DK842_12150).
  dGTP <=> Deoxyguanosine. dGTP + H2O <=> Deoxyguanosine + Triphosphate (R01856, EC 3.1.5.1). Catalysed by dGTPase: DK842_01030.
  Deoxyguanosine <=> dGMP. dGMP + H2O <=> Deoxyguanosine + Orthophosphate (R01968, EC 3.1.3.5, 3.1.3.89). Catalysed by 5'-nucleotidase: DK842_15270; 5'-nucleotidase: DK842_01100; 5'/3'-nucleotidase: DK842_03470; 5'-nucleotidase: DK842_06415; 5'-nucleotidase / UDP-sugar diphosphatase: ushA.
  Deoxyguanosine <=> Guanine. Deoxyguanosine + Orthophosphate <=> Guanine + 2-Deoxy-D-ribose 1-phosphate (R01969, EC 2.4.2.1). Catalysed by purine-nucleoside phosphorylase: deoD.
  GTP <=> dGTP. GTP + Formate <=> dGTP + CO2 + H2O (R11633, EC 1.1.98.6). Catalysed by ribonucleoside-triphosphate reductase (formate): DK842_19365.
  Dihydrofolate <=> Folate. Dihydrofolate + NAD+ <=> Folate + NADH + H+ (R02235, EC 1.5.1.3). Catalysed by dihydrofolate reductase: DK842_12710.
  Folate <=> Tetrahydrofolate. Tetrahydrofolate + 2 NAD+ <=> Folate + 2 NADH + 2 H+ (R00937, EC 1.5.1.3). Catalysed by dihydrofolate reductase: DK842_12710.
  Tetrahydrofolate <=> 10-Formyltetrahydrofolate. 10-Formyltetrahydrofolate + H2O <=> Formate + Tetrahydrofolate (R00944, EC 3.5.1.10). Catalysed by formyltetrahydrofolate deformylase: purU (DK842_16760).
  Folinic acid <=> 5,10-Methenyltetrahydrofolate. ATP + Folinic acid + H+ <=> ADP + Orthophosphate + 5,10-Methenyltetrahydrofolate (R02301, EC 6.3.3.2). Catalysed by 5-formyltetrahydrofolate cyclo-ligase: DK842_06790.
  Tetrahydrofolate <=> 10-Formyltetrahydrofolate. L-Methionyl-tRNA + 10-Formyltetrahydrofolate <=> Tetrahydrofolate + N-Formylmethionyl-tRNA (R03940, EC 2.1.2.9). Catalysed by methionyl-tRNA formyltransferase: DK842_05600, DK842_09985, DK842_20970.
  Tetrahydrofolate <=> 5,10-Methenyltetrahydrofolate. 5'-Phosphoribosylglycinamide + 5,10-Methenyltetrahydrofolate + H2O <=> 5'-Phosphoribosyl-N-formylglycinamide + Tetrahydrofolate (R04326, EC 2.1.2.2). Catalysed by phosphoribosylglycinamide formyltransferase 1: DK842_03175.
  Folate <=> Tetrahydrofolate. Tetrahydrofolate + 2 NADP+ <=> Folate + 2 NADPH + 2 H+ (R00940, EC 1.5.1.3). Catalysed by dihydrofolate reductase: DK842_12710.
  Dihydrofolate <=> Folate. Dihydrofolate + NADP+ <=> Folate + NADPH + H+ (R02236, EC 1.5.1.3). Catalysed by dihydrofolate reductase: DK842_12710.
  L-Methionine <=> Methanethiol. O-Acetyl-L-homoserine + Methanethiol <=> L-Methionine + Acetate (R00651, EC 2.5.1.49). Catalysed by O-acetylhomoserine (thiol)-lyase: DK842_16800.
  Thiosulfate <=> Sulfite. Thiosulfate + Cyanide ion <=> Sulfite + Thiocyanate (R01931, EC 2.8.1.1). Catalysed by thiosulfate/3-mercaptopyruvate sulfurtransferase: DK842_10135.
  P1,P4-Bis(5'-adenosyl)tetraphosphate <=> ADP. P1,P4-Bis(5'-adenosyl)tetraphosphate + H2O <=> 2 ADP (R00125, EC 3.6.1.41). Catalysed by bis(5'-nucleosyl)-tetraphosphatase (symmetrical): DK842_11240.
  AMP <=> Adenosine. ATP + Adenosine <=> ADP + AMP (R00185, EC 2.7.1.20). Catalysed by adenosine kinase: DK842_09930.
  Adenosine <=> Adenine. Adenosine + Orthophosphate <=> Adenine + alpha-D-Ribose 1-phosphate (R01561, EC 2.4.2.1). Catalysed by purine-nucleoside phosphorylase: deoD; purine-nucleoside/S-methyl-5'-thioadenosine phosphorylase / adenosine deaminase: pgeF.
  AMP <=> Adenine. AMP + Diphosphate <=> Adenine + 5-Phospho-alpha-D-ribose 1-diphosphate (R00190, EC 2.4.2.7). Catalysed by adenine phosphoribosyltransferase: DK842_04020.
  ATP <=> 3',5'-Cyclic AMP. ATP <=> 3',5'-Cyclic AMP + Diphosphate (R00089, EC 4.6.1.1). Catalysed by adenylate cyclase: DK842_08725.
  3',5'-Cyclic AMP <=> AMP. 3',5'-Cyclic AMP + H2O <=> AMP (R00191, EC 3.1.4.53). Catalysed by 3',5'-cyclic-AMP phosphodiesterase: DK842_05195.
  dATP <=> dADP. dATP + Pyruvate <=> dADP + Phosphoenolpyruvate (R01138, EC 2.7.1.40). Catalysed by pyruvate kinase: pyk.
  dADP <=> dAMP. ATP + dAMP <=> ADP + dADP (R01547, EC 2.7.4.3). Catalysed by adenylate kinase: DK842_01585.
  dAMP <=> Deoxyadenosine. dAMP + H2O <=> Deoxyadenosine + Orthophosphate (R02088, EC 3.1.3.5, 3.1.3.89). Catalysed by 5'-nucleotidase: DK842_15270; 5'-nucleotidase: DK842_01100; 5'/3'-nucleotidase: DK842_03470; 5'-nucleotidase: DK842_06415; 5'-nucleotidase / UDP-sugar diphosphatase: ushA.

Name of this pathway: Metabolic pathways - Chromobacterium phragmitis IIBBL 112-1
KEGG pathway chri01100
